One subsystem of FNEF8-bin_25_2 (celawson87/reverseEcology), a genome-scale metabolic model of an organism or community that the file does not name: 5 reactions and 15 genes.
The model file names no subsystems; reactions are grouped by the subsystem or pathway that their identifiers have in BiGG, VMH, KEGG or MetaCyc, so a group may be only a fragment of its pathway.

1. (S)-3-Hydroxybutanoyl-CoA:NAD+ oxidoreductase, EC 1.1.1.211, 1.1.1.35
   NAD + (S)-3-Hydroxybutyryl-CoA <=> NADH + H+ + Acetoacetyl-CoA  (cytosol)
   Genes: (FNEF8-bin_25_2_._CDS_._8783 and (FNEF8-bin_25_2_._CDS_._8783 or FNEF8-bin_25_2_._CDS_._8623)) or (FNEF8-bin_25_2_._CDS_._8783 or FNEF8-bin_25_2_._CDS_._8623)

2. Acetyl-CoA:acetyl-CoA C-acetyltransferase, EC 2.3.1.9
   2 Acetyl-CoA <=> CoA + Acetoacetyl-CoA  (cytosol)
   Genes: (FNEF8-bin_25_2_._CDS_._6051 or FNEF8-bin_25_2_._CDS_._8784 or FNEF8-bin_25_2_._CDS_._6066) or (FNEF8-bin_25_2_._CDS_._8784 or FNEF8-bin_25_2_._CDS_._9505 or FNEF8-bin_25_2_._CDS_._6051 or FNEF8-bin_25_2_._CDS_._6066)

3. Glutaryl-CoA:(acceptor) 2,3-oxidoreductase (decarboxylating), EC 1.3.99.7
   FAD + H+ + Glutaryl-CoA <=> CO2 + Crotonyl-CoA + FADH2  (cytosol)
   Genes: FNEF8-bin_25_2_._CDS_._5307

4. (S)-3-Hydroxybutanoyl-CoA hydro-lyase, EC 4.2.1.-, 4.2.1.17, 4.2.1.55
   (S)-3-Hydroxybutyryl-CoA <=> H2O + Crotonyl-CoA  (cytosol)
   Genes: FNEF8-bin_25_2_._CDS_._9853 or FNEF8-bin_25_2_._CDS_._7006 or FNEF8-bin_25_2_._CDS_._5385

5. primary_alcohol:NAD+ oxidoreductase, EC 1.1.1.1, 1.1.1.71
   NAD + 1-Alcohol <=> NADH + H+ + RCHO  (cytosol)
   Genes: FNEF8-bin_25_2_._CDS_._5526 or FNEF8-bin_25_2_._CDS_._7750 or FNEF8-bin_25_2_._CDS_._5602 or FNEF8-bin_25_2_._CDS_._7944 or FNEF8-bin_25_2_._CDS_._9678

Genes: FNEF8-bin_25_2_._CDS_._8783, FNEF8-bin_25_2_._CDS_._8623, FNEF8-bin_25_2_._CDS_._6051, FNEF8-bin_25_2_._CDS_._8784, FNEF8-bin_25_2_._CDS_._6066, FNEF8-bin_25_2_._CDS_._9505, FNEF8-bin_25_2_._CDS_._5307, FNEF8-bin_25_2_._CDS_._5526, FNEF8-bin_25_2_._CDS_._7750, FNEF8-bin_25_2_._CDS_._5602, FNEF8-bin_25_2_._CDS_._7944, FNEF8-bin_25_2_._CDS_._9678, FNEF8-bin_25_2_._CDS_._9853, FNEF8-bin_25_2_._CDS_._7006, FNEF8-bin_25_2_._CDS_._5385

Subsystem: Fatty Acid Degradation